Pathway: Sulfur relay system - Paenibacillus sp. FSL P4-0081
KEGG pathway paen04122
Organism: Paenibacillus sp. FSL P4-0081 (Prokaryotes > Bacteria > Bacilli > Paenibacillus)
Projected from a reference pathway through KEGG orthologs, so not all of it need apply to this organism.
Class: Genetic Information Processing > Folding, sorting and degradation

Ubiquitin and ubiquitin-like proteins (Ubls) are signalling messengers that control many cellular functions, such as cell proliferation, apoptosis, and DNA repair. It is suggested that Ub-protein modification evolved from prokaryotic sulfurtransfer systems. Molybdenum cofactor (Moco) and thiamin are sulfur-containing cofactors whose biosynthesis includes a key sulfur transfer step that uses unique sulfur carrier proteins, MoaD and ThiS. Ubiquitin, MoaD, and ThiS are all structurally related proteins whose C-termini are activated through adenylation by homologous E1-like enzymes. s2T biosynthesis may share similar chemistry with Moco and thiamin synthesis. In Saccharomyces cerevisiae, Urm1 and Uba4 function as part of a ubl protein conjugation system, though they have sequence homology to bacterial sulfur-transfer enzymes and the ability to function in sulfur transfer.

Interactions and regulation (reference wiring, genes placed by orthology):
P40081_29045 [iscS]/P40081_29590 [iscS] activates P40081_16965 [TST].
P40081_10935 [moaX] binds P40081_20595 [moeB]/P40081_30920 [moeB].
P40081_10935 [moaX] activates P40081_08840 [MOCS2B]/P40081_10935 [moaX].
P40081_29045 [iscS]/P40081_29590 [iscS] activates P40081_20595 [moeB]/P40081_30920 [moeB].
P40081_29045 [iscS]/P40081_29590 [iscS] activates P40081_29040 [thiI].

Genes:
P40081_29045: cysteine desulfurase [K04487; EC 2.8.1.7]
P40081_29590: cysteine desulfurase [K04487; EC 2.8.1.7]
P40081_16965: 3-mercaptopyruvate sulfurtransferase [K01011; EC 2.8.1.1, 2.8.1.2]
P40081_29755: thiouridylase [K00566; EC 2.8.1.13]
P40081_08840: hypothetical protein [K03635; EC 2.8.1.12]
P40081_08815: molybdenum cofactor biosynthesis protein A [K03639; EC 4.1.99.22]
P40081_35265: molybdenum cofactor biosynthesis protein MoeA [K03639; EC 4.1.99.22]
P40081_10935: molybdopterin converting factor [K21142; EC 2.8.1.12]
P40081_20595: thiamine biosynthesis protein ThiF [K21029; EC 2.7.7.80]
P40081_30920: protein hesA [K21029; EC 2.7.7.80]
moaC (P40081_06150): molybdenum cofactor biosynthesis protein MoaC [K03637; EC 4.6.1.17]
P40081_06155: molybdenum cofactor biosynthesis protein [K03831; EC 2.7.7.75]
P40081_20970: molybdenum cofactor biosynthesis protein B [K03638; EC 2.7.7.75]
P40081_29040: thiamine biosynthesis protein ThiI [K03151; EC 2.8.1.4]
P40081_11460: thiamine biosynthesis protein ThiS [K03154]
